One subsystem of 1263756.3 (emmamglass/PATHGENN), a genome-scale metabolic model of Mycoplasmoides pneumoniae 54089: 45 reactions and 18 genes.
The model file names no subsystems; reactions are grouped by the subsystem or pathway that their identifiers have in BiGG, VMH, KEGG or MetaCyc, so a group may be only a fragment of its pathway.
Gene identifiers with a prefix, such as upr:UP3_c0081, appear to be sequence matches in KEGG and can belong to other species.

- 2',3'-Cyclic UMP + H2O ⇌ 3'-UMP + H+ in the cytosol. 2',3'-Cyclic UMP 3'-nucleotidohydrolase (EC 3.1.4.16), encoded by upr:UP3_c0081.
- H2O + 3'-UMP → Phosphate + Uridine in the cytosol. 3'-nucleotidase (3'-UMP) (EC 3.1.3.6), encoded by upr:UP3_c0081.
- ITP + Uridine ⇌ IDP + H+ + UMP in the cytosol. ITP:uridine 5'-phosphotransferase (EC 2.7.1.48), encoded by mpn:MPN561.
- ITP + Cytidine ⇌ CMP + H+ + IDP in the cytosol. ITP:cytidine 5'-phosphotransferase (EC 2.7.1.48), encoded by mpn:MPN561.
- UMP + H2O → Uridine + Phosphate in the cytosol. Rxnqt-4150 (EC 3.1.3.5), encoded by upr:UP3_c0081.
- dUTP + Uridine ⇌ dUDP + H+ + UMP in the cytosol. dUTP:uridine 5'-phosphotransferase (EC 2.7.1.48), encoded by mpn:MPN561.
- dGTP + Uridine ⇌ H+ + UMP + dGDP in the cytosol. dGTP:uridine 5'-phosphotransferase (EC 2.7.1.48), encoded by mpn:MPN561.
- GTP + Uridine ⇌ GDP + H+ + UMP in the cytosol. GTP:uridine 5'-phosphotransferase (EC 2.7.1.48), encoded by mpn:MPN561.
- UTP + Uridine ⇌ UDP + H+ + UMP in the cytosol. UTP:uridine 5'-phosphotransferase (EC 2.7.1.48), encoded by mpn:MPN561.
- Uridine + dCTP ⇌ H+ + UMP + dCDP in the cytosol. dCTP:uridine 5'-phosphotransferase (EC 2.7.1.48), encoded by mpn:MPN561.
- Uridine + TTP ⇌ H+ + UMP + dTDP in the cytosol. dTTP:uridine 5'-phosphotransferase (EC 2.7.1.48), encoded by mpn:MPN561.
- ATP + Uridine ⇌ ADP + H+ + UMP in the cytosol. ATP:uridine 5'-phosphotransferase (EC 2.7.1.48), encoded by mpn:MPN561.
- dATP + Uridine ⇌ H+ + UMP + dADP in the cytosol. dATP:uridine 5'-phosphotransferase (EC 2.7.1.48), encoded by mpn:MPN561.
- ATP + H+ + UMP ⇌ ADP + UDP in the cytosol. Ump Kinase (EC 2.7.4.14, 2.7.4.22, 2.7.4.4), encoded by mpm:MPNA6320 or mpm:MPNA4760.
- dATP + Cytidine ⇌ CMP + H+ + dADP in the cytosol. dATP:cytidine 5'-phosphotransferase (EC 2.7.1.48), encoded by mpn:MPN561.
- TTP + Cytidine ⇌ dTDP + CMP + H+ in the cytosol. dTTP:cytidine 5'-phosphotransferase (EC 2.7.1.48), encoded by mpn:MPN561.
- ATP + H+ + dTMP ⇌ ADP + dTDP in the cytosol. Thymidylate Kinase (EC 2.7.4.12, 2.7.4.13, 2.7.4.9), encoded by mpn:MPN006.
- dCTP + Cytidine ⇌ dCDP + CMP + H+ in the cytosol. dCTP:cytidine 5'-phosphotransferase (EC 2.7.1.48), encoded by mpn:MPN561.
- CDP + trdrd ⇌ H2O + dCDP + trdox in the cytosol. 2'-Deoxycytidine diphosphate:oxidized-thioredoxin 2'-oxidoreductase (EC 1.17.4.1), encoded by pzi:CWO85_01355 or mpn:MPN322 or mpn:MPN324.
- ATP + H+ + dCMP ⇌ ADP + dCDP in the cytosol. Cytidylate Kinase (EC 2.7.4.14, 2.7.4.25), encoded by mpm:MPNA4760.
- trdox + NADPH + H+ ⇌ trdrd + NADP in the cytosol. Thioredoxin Reductase (Nadph) (EC 1.6.4.5, 1.8.1.9), encoded by mpn:MPN240 or mkn:MKAN_27165.
- UDP + trdrd ⇌ H2O + dUDP + trdox in the cytosol. 2'-Deoxyuridine 5'-diphosphate:oxidized-thioredoxin (EC 1.17.4.1), encoded by pzi:CWO85_01355 or mpn:MPN322 or mpn:MPN324.
- dUTP + Cytidine ⇌ CMP + H+ + dUDP in the cytosol. dUTP:cytidine 5'-phosphotransferase (EC 2.7.1.48), encoded by mpn:MPN561.
- ATP + H+ + dUMP ⇌ ADP + dUDP in the cytosol. ATP:dUMP phosphotransferase (EC 2.7.4.4, 2.7.4.9), encoded by mpn:MPN006.
- dGTP + Cytidine ⇌ CMP + H+ + dGDP in the cytosol. dGTP:cytidine 5'-phosphotransferase (EC 2.7.1.48), encoded by mpn:MPN561.
- H2O + H+ + Cytidine ⇌ NH3 + Uridine in the cytosol. Cytidine Deaminase (EC 3.5.4.5), encoded by mpn:MPN065.
- CMP + H2O → Cytidine + Phosphate in the cytosol. Cytidine-5'-Monophosphate Phosphohydrolase (EC 3.1.3.5, 3.1.3.91), encoded by upr:UP3_c0081.
- UTP + Cytidine ⇌ UDP + CMP + H+ in the cytosol. UTP:cytidine 5'-phosphotransferase (EC 2.7.1.48), encoded by mpn:MPN561.
- ATP + Cytidine ⇌ ADP + CMP + H+ in the cytosol. ATP:cytidine 5'-phosphotransferase (EC 2.7.1.-, 2.7.1.213, 2.7.1.48), encoded by mpn:MPN561.
- GTP + Cytidine ⇌ GDP + CMP + H+ in the cytosol. GTP:cytidine 5'-phosphotransferase (EC 2.7.1.-, 2.7.1.48), encoded by mpn:MPN561.
- 2',3'-Cyclic CMP + H2O ⇌ 3'-CMP + H+ in the cytosol. 2',3'-Cyclic CMP 3'-nucleotidohydrolase (EC 3.1.4.16), encoded by upr:UP3_c0081.
- H2O + 3'-CMP → Phosphate + Cytidine in the cytosol. 3'-nucleotidase (3'-cMP) (EC 3.1.3.6), encoded by upr:UP3_c0081.
- H2CO3 + H2O + 2 ATP + L-Glutamine → 2 ADP + Phosphate + L-Glutamate + 2 H+ + Carbamoylphosphate in the cytosol. CARBPSYN-RXN (EC 6.3.5.5), encoded by haxi:HAALTHF_04080n.
- ATP + CMP + H+ ⇌ ADP + CDP in the cytosol. Cytidylate Kinase (EC 2.7.4.14, 2.7.4.25), encoded by mpm:MPNA4760.
- Thymidine + ATP ⇌ dTMP + ADP + H+ in the cytosol. ATP:thymidine 5'-phosphotransferase (EC 2.7.1.21), encoded by mpm:MPNA0440.
- H2O + dTMP → Phosphate + Thymidine in the cytosol. 5'-nucleotidase (dTMP) (EC 3.1.3.35, 3.1.3.5), encoded by upr:UP3_c0081.
- Phosphate + Thymidine ⇌ Thymine + deoxyribose-1-phosphate in the cytosol. Thymidine:Phosphate Deoxy-Alpha-D-Ribosyltransferase (EC 2.4.2.2, 2.4.2.4), encoded by mpn:MPN064.
- Phosphate + Deoxyuridine ⇌ Uracil + deoxyribose-1-phosphate in the cytosol. deoxyuridine:orthophosphate 2-deoxy-D-ribosyltransferase (EC 2.4.2.1, 2.4.2.23, 2.4.2.3), encoded by mpn:MPN062 or mpn:MPN064.
- Uracil + PRPP → PPi + H+ + UMP in the cytosol. UMP diphosphorylase (EC 2.4.2.9), encoded by mpn:MPN033.
- Deoxyuridine + ATP ⇌ dUMP + ADP + H+ in the cytosol. ATP:deoxyuridine 5'-phosphotransferase (EC 2.7.1.21), encoded by mpm:MPNA0440.
- H2O + dUMP → Phosphate + Deoxyuridine in the cytosol. 5'-Nucleotidase (Dump) (EC 3.1.3.5), encoded by upr:UP3_c0081.
- H2O + H+ + Deoxycytidine ⇌ NH3 + Deoxyuridine in the cytosol. Deoxycytidine aminohydrolase (EC 3.5.4.14, 3.5.4.5), encoded by mpn:MPN065.
- 5-10-Methylenetetrahydrofolate + dUMP → dTMP + Dihydrofolate in the cytosol. 5,10-Methylenetetrahydrofolate:dUMP C-methyltransferase (EC 2.1.1.45), encoded by mpm:MPNA3200.
- Deoxycytidine + ATP ⇌ dCMP + ADP + H+ in the cytosol. ATP:deoxycitidine 5'-phosphotransferase (EC 2.7.1.145, 2.7.1.74), encoded by mpm:MPNA3860.
- H2O + dCMP → Phosphate + Deoxycytidine in the cytosol. 5'-Nucleotidase (Dcmp) (EC 3.1.3.-, 3.1.3.5), encoded by upr:UP3_c0081.

Genes: mpm:MPNA0440, mpm:MPNA3860, mpn:MPN240, mkn:MKAN_27165, mpn:MPN062, mpn:MPN064, upr:UP3_c0081, haxi:HAALTHF_04080n, mpn:MPN561, pzi:CWO85_01355, mpn:MPN322, mpn:MPN324, mpn:MPN065, mpm:MPNA6320, mpm:MPNA4760, mpn:MPN006, mpm:MPNA3200, mpn:MPN033

Subsystem: Pyrimidine metabolism